# Cardiolipin Biosynthesis CL(i-15:0/18:0/19:0/22:0) (SMP0698499)

Organism: Rattus norvegicus
Category: Metabolite Pathway / Metabolic
Propagated by homology from SMP0240374

## Summary
Cardiolipin (CL) is an important component of the inner mitochondrial membrane where it constitutes about 20% of the total lipid composition. It is essential for the optimal function of numerous enzymes that are involved in mitochondrial energy metabolism (Wikipedia). Cardiolipin biosynthesis occurs mainly in the mitochondria, but there also exists an alternative synthesis route for CDP-diacylglycerol that takes place in the endoplasmic reticulum. This second route may supplement this pathway. All membrane-localized enzymes are coloured dark green in the image. First, dihydroxyacetone phosphate (or glycerone phosphate) from glycolysis is used by the cytosolic enzyme glycerol-3-phosphate dehydrogenase [NAD(+)] to synthesize sn-glycerol 3-phosphate. Second, the mitochondrial outer membrane enzyme glycerol-3-phosphate acyltransferase esterifies an acyl-group to the sn-1 position of sn-glycerol 3-phosphate to form 1-acyl-sn-glycerol 3-phosphate (lysophosphatidic acid or LPA). Third, the enzyme 1-acyl-sn-glycerol-3-phosphate acyltransferase converts LPA into phosphatidic acid (PA or 1,2-diacyl-sn-glycerol 3-phosphate) by esterifying an acyl-group to the sn-2 position of the glycerol backbone. PA is then transferred to the inner mitochondrial membrane to continue cardiolipin synthesis. Fourth, magnesium-dependent phosphatidate cytidylyltransferase catalyzes the conversion of PA into CDP-diacylglycerol. Fifth, CDP-diacylglycerol--glycerol-3-phosphate 3-phosphatidyltransferase synthesizes phosphatidylglycerophosphate (PGP). Sixth, phosphatidylglycerophosphatase and protein-tyrosine phosphatase dephosphorylates PGP to form phosphatidylglycerol (PG). Last, cardiolipin synthase catalyzes the synthesis of cardiolipin by transferring a phosphatidyl group from a second CDP-diacylglycerol to PG. It requires a divalent metal cation cofactor.

## References
PMID 15057822, PMID 22673903, PMID 15489334, PMID 15632090